L-glutamine biosynthesis I in an organism or community that the file does not name
Subsystem of filtered-Reactions.tbl (DriesClose/Validation-PaRMMoSaHN), a genome-scale metabolic model of an organism or community that the file does not name. It holds 3 reactions and 1 gene.

1. L-Glutamate:ammonia ligase (ADP-forming), EC 6.3.1.2
   ATP + L-Glutamate + NH3 → Phosphate + H+ + ADP + L-Glutamine  (cytosol)
   Genes: EABAIN_12095

2. glutamine synthetase, putative, EC 6.3.1.2
   ATP + NH3 + Undecaprenyl-diphospho-N-acetylmuramoyl-(N-acetylglucosamine)-L-alanyl-D-glutamyl-L-lysyl-D-alanyl-D-alanine → Phosphate + H+ + ADP + Undecaprenyl-diphospho-N-acetylmuramoyl-(N-acetylglucosamine)-L-alanyl-D-glutaminyl-L-lysyl-D-alanyl-D-alanine  (cytosol)
   Genes: EABAIN_12095

3. glutamine synthetase, putative, EC 6.3.1.2
   ATP + NH3 + Undecaprenyl-diphospho-N-acetylmuramoyl--N-acetylglucosamine-L-ala-D-glu-meso-2-6-diaminopimeloyl-D-ala-D-ala → Phosphate + H+ + ADP + Undecaprenyl-diphospho-N-acetylmuramoyl-(N-acetylglucosamine)-L-alanyl-D-glutaminyl-meso-2,6-diaminopimeloyl-D-alanyl-D-alanine  (cytosol)
   Genes: EABAIN_12095